One subsystem of AGORA2 Escherichia coli KTE153, a genome-scale metabolic model of Escherichia coli KTE153, version 2.01: 30 reactions and 61 genes.

1. 2-dehydro-3-deoxy-D-pentonate aldolase
   2-Dehydro-3-deoxy-L-pentonate ⇌ glycolaldehyde + Pyruvate  (cytosol)
   Genes: WP_001198717.1 or WP_001116468.1

2. 2-Dehydro-3-deoxy-D-fuconate glycolaldehyde
   2-Dehydro-3-deoxy-D-fuconate ⇌ (R)-lactaldehyde + Pyruvate  (cytosol)
   Genes: WP_001198717.1 or WP_001116468.1

3. lacaldehyde reductase (R-propane-1,2-diol forming), EC 1.1.1.77
   proton + (R)-lactaldehyde + Nicotinamide adenine dinucleotide - reduced ⇌ (R)-propane-1,2-diol + Nicotinamide adenine dinucleotide  (cytosol)
   Genes: WKA_RS09130 or WP_001350150.1

4. arabinose-5-phosphate isomerase, EC 5.3.1.13
   D-ribulose 5-phosphate(2-) ⇌ D-Arabinose 5-phosphate  (cytosol)
   Genes: (WKA_RS08940 or WKA_RS08220 or WKA_RS06940) or WKA_RS08790

5. ATP:D-arabinose 5-phosphotransferase
   D-Arabinose + ATP ⇌ ADP + D-Arabinose 5-phosphate + proton  (cytosol)
   Genes: WKA_RS03490 or WKA_RS04225

6. altronate hydrolase, EC 4.2.1.7
   D-Altronate → 2-Dehydro-3-deoxy-D-gluconate + Water  (cytosol)
   Genes: WP_001199372.1 or WKA_RS07415

7. 2-dehydro-3-deoxygluconokinase, EC 2.7.1.178, 2.7.1.45
   2-Dehydro-3-deoxy-D-gluconate + ATP → 2-Dehydro-3-deoxy-D-gluconate 6-phosphate + ADP + proton  (cytosol)
   Genes: WKA_RS05270

8. 2-deoxy-D-gluconate 3-dehydrogenase
   2-Dehydro-3-deoxy-D-gluconate + Nicotinamide adenine dinucleotide ⇌ 2,5-Diketo-3-deoxy-D-gluconate + proton + Nicotinamide adenine dinucleotide - reduced  (cytosol)
   Genes: WKA_RS04825 or WP_000602503.1 or WKA_RS08795

9. L-arabinose isomerase, EC 5.3.1.4
   L-arabinose ⇌ L-Ribulose  (cytosol)
   Genes: (WKA_RS22050 or WP_000151731.1) or (WP_001170643.1 or WKA_RS12390 or WKA_RS14875 or WKA_RS12470)

10. 2-deoxy-D-gluconate 3-dehydrogenase
   2-Deoxy-D-gluconate + Nicotinamide adenine dinucleotide ⇌ 3-Dehydro-2-deoxy-D-gluconate + proton + Nicotinamide adenine dinucleotide - reduced  (cytosol)
   Genes: WKA_RS04825 or WKA_RS08795 or WP_000602503.1

11. D ribose aldose ketose isomerase
   D-ribose ⇌ D-ribulose  (cytosol)
   Genes: WKA_RS16230

12. L-Galactono-1,4-lactone:oxygen 3-oxidoreductase
   L-Galactono-1,4-lactone + O2 ⇌ L-ascorbate + Hydrogen peroxide + proton  (cytosol)
   Genes: WP_000853959.1

13. D-Gluconate:NAD+ 5-oxidoreductase
   D-gluconate + Nicotinamide adenine dinucleotide ⇌ 5-Dehydro-D-gluconate + proton + Nicotinamide adenine dinucleotide - reduced  (cytosol)
   Genes: WP_000345753.1 or WP_000998695.1

14. D-Galactono-1,4-lactone hydroxyacylhydrolase
   gamma-D-Galactonolactone + Water ⇌ D-Galactonate + proton  (cytosol)
   Genes: WP_000635528.1

15. ATP:D-galacturonate 1-phosphotransferase
   ATP + D-Galacturonate ⇌ ADP + D-Galacturonate 1-phosphate  (cytosol)
   Genes: WP_001295424.1

16. glucuronate isomerase (D-glucuronate), EC 5.3.1.12
   D-glucuronate ⇌ D-Fructuronate  (cytosol)
   Genes: WP_000187442.1 or WKA_RS07410

17. Mannonate oxidoreductase, EC 1.1.1.57
   D-Mannonate + Nicotinamide adenine dinucleotide ⇌ D-Fructuronate + proton + Nicotinamide adenine dinucleotide - reduced  (cytosol)
   Genes: (WP_000208182.1 or WKA_RS00810 or WP_000526706.1 or WKA_RS07855 or WP_001305177.1 or WKA_RS15045) or WP_001305101.1

18. glucuronate isomerase (D-galacturonate), EC 5.3.1.12
   D-Galacturonate ⇌ D-Tagaturonate  (cytosol)
   Genes: WKA_RS07410 or WP_000187442.1

19. tagaturonate reductase, EC 1.1.1.58
   D-Altronate + Nicotinamide adenine dinucleotide ⇌ proton + Nicotinamide adenine dinucleotide - reduced + D-Tagaturonate  (cytosol)
   Genes: WKA_RS15170 or WP_000854660.1

20. 3-keto-L-gulonate 6-phosphate decarboxylase, EC 4.1.1.85
   3-keto-L-gulonate-6-phosphate + proton → Carbon dioxide + L-Xylulose 5-phosphate  (cytosol)
   Genes: WKA_RS01500

21. L-ribulose-5-phosphate 3-epimerase, EC 5.1.3.22, 5.-.-.-
   L-Ribulose 5-phosphate ⇌ L-Xylulose 5-phosphate  (cytosol)
   Genes: 1169393.3.3551_38.peg or 1169393.3.4519_37.peg

22. D-mannonate hydrolyase, EC 4.2.1.8
   D-Mannonate → 2-Dehydro-3-deoxy-D-gluconate + Water  (cytosol)
   Genes: WKA_RS00815 or WP_000438582.1

23. ATP:D-ribulose-5-phosphate 1-phosphotransferase, EC 2.7.1.19
   ATP + D-ribulose 5-phosphate(2-) ⇌ ADP + proton + D-Ribulose 1,5-bisphosphate  (cytosol)
   Genes: WP_001274684.1 or (WKA_RS02320 or WKA_RS22420)

24. L-ribulose-phosphate 4-epimerase, EC 5.1.3.4
   L-Ribulose 5-phosphate ⇌ D-xylulose 5-phosphate(2-)  (cytosol)
   Genes: WP_000893156.1 or WKA_RS22055 or WP_000888695.1

25. Rhamnulokinase, EC 2.7.1.5
   ATP + L-xylulose ⇌ ADP + proton + L-Xylulose 1-phosphate  (cytosol)
   Genes: WKA_RS03135 or WP_000144110.1

26. UDP-glucose 4,6-hydro-lyase (UDP-4-dehydro-6-deoxy-D-glucose-forming)
   UDPglucose ⇌ Water + UDP-4-dehydro-6-deoxy-D-glucose  (cytosol)
   Genes: WKA_RS00815 or WP_000438582.1

27. UDPglucoseNAD+ oxidoreductase, EC 1.1.1.22
   Water + 2 Nicotinamide adenine dinucleotide + UDPglucose ⇌ 3 proton + 2 Nicotinamide adenine dinucleotide - reduced + UDP-D-glucuronate  (cytosol)
   Genes: WKA_RS08190 or WKA_RS12485 or WP_000704861.1 or WP_001305084.1

28. xylose isomerase, EC 5.3.1.5
   aldehydo-D-xylose ⇌ D-xylulose  (cytosol)
   Genes: (WKA_RS05075 or WP_001149592.1) or (WKA_RS02480 or WP_000789981.1)

29. 3-Dehydro-L-gulonate:NAD+ 2-oxidoreductase, EC 1.1.1.130
   3-dehydro-L-gulonate + Nicotinamide adenine dinucleotide phosphate ⇌ (4R,5S)-4,5,6-trihydroxy-2,3-dioxohexanoate + proton + Nicotinamide adenine dinucleotide phosphate - reduced  (cytosol)
   Genes: WKA_RS05025 or WKA_RS05025

30. 2,3 dioxo-L-gulonate reductase, EC 1.1.1.-
   (4R,5S)-4,5,6-trihydroxy-2,3-dioxohexanoate + proton + Nicotinamide adenine dinucleotide - reduced → 3-dehydro-L-gulonate + Nicotinamide adenine dinucleotide  (cytosol)
   Genes: WKA_RS05025 or WKA_RS05025

Subsystem: Pentose and glucuronate interconversions